A KEGG organism pathway
Organism: Clostridium felsineum DSM 7320 (Prokaryotes > Bacteria > Clostridia > Clostridium)
Derived from the reference map by orthology, which does not show that the pathway is active here.

Genes:
* tagO (CROST_037360): putative undecaprenyl-phosphate N-acetylglucosaminyl 1-phosphate transferase [K02851; EC 2.7.8.33, 2.7.8.35]

Name of this pathway: O-Antigen repeat unit biosynthesis - Clostridium felsineum DSM 7320
KEGG pathway crw00542
Class: Metabolism > Glycan biosynthesis and metabolism

O-antigen is a repetitive glycan polymer synthesized as the most variable part in the lipopolysaccharide (LPS) biosynthesis (map00541). Structural diversity of O-antigen repeat units results from genetic diversity as summarized here for completely sequenced Escherichia coli genomes, many of which are for pathogenic strains.
